One subsystem of Path2Models BMID000000140738, a genome-scale metabolic model of Yersinia pestis A1122: 73 reactions and 53 genes.
The model assigns no subsystems; reactions are grouped by the KEGG pathway of their KEGG reaction, so a group may be only a fragment of its pathway. Arrows are two-way because the pipeline did not curate directions.

- UDP + ADP ⇌ ATP + UMP(2-) in the intracellular. ATP:UMP phosphotransferase (EC 2.7.4.14, 2.7.4.22, 2.7.4.25, 2.7.4.4), encoded by A1122_20790 or A1122_19080.
- uracil + 5-phosphoribosyl diphosphate ⇌ diphosphate(3-) + UMP(2-) in the intracellular. UMP:diphosphate phospho-alpha-D-ribosyltransferase (EC 2.4.2.9), encoded by A1122_11420.
- orotate + 5-phosphoribosyl diphosphate ⇌ diphosphate(3-) + orotidine 5'-phosphate(3-) in the intracellular. Orotidine-5'-phosphate:diphosphate phospho-alpha-D-ribosyl-transferase (EC 2.4.2.10), encoded by A1122_04920.
- H(+) + orotidine 5'-phosphate(3-) ⇌ CO(2) + UMP(2-) in the intracellular. orotidine-5'-phosphate carboxy-lyase (UMP-forming) (EC 4.1.1.23), encoded by A1122_15010.
- H(+) + ADP + UMP(2-) ⇌ uridine + ATP in the intracellular. ATP:uridine 5'-phosphotransferase (EC 2.7.1.48), encoded by A1122_18285.
- 2 H(+) + UDP + UMP(2-) ⇌ UTP (3-) + uridine in the intracellular. UTP:uridine 5'-phosphotransferase (EC 2.7.1.48), encoded by A1122_18285.
- H(+) + uridine + GTP ⇌ H(+) + GDP(2-) + UMP(2-) in the intracellular. GTP:uridine 5'-phosphotransferase (EC 2.7.1.48), encoded by A1122_18285.
- H(+) + cytidine + GTP ⇌ H(+) + GDP(2-) + CMP in the intracellular. GTP:cytidine 5'-phosphotransferase (EC 2.7.1.-, 2.7.1.48), encoded by A1122_18285.
- 2 H(+) + UMP(2-) + IDP ⇌ uridine + ITP(3-) in the intracellular. ITP:uridine 5'-phosphotransferase (EC 2.7.1.48), encoded by A1122_18285.
- 2 H(+) + CMP + IDP ⇌ cytidine + ITP(3-) in the intracellular. ITP:cytidine 5'-phosphotransferase (EC 2.7.1.48), encoded by A1122_18285.
- H(+) + CMP + ADP ⇌ ATP + cytidine in the intracellular. ATP:cytidine 5'-phosphotransferase (EC 2.7.1.-, 2.7.1.48, 2.7.1.76), encoded by A1122_18285.
- 2 H(+) + UDP + CMP ⇌ UTP (3-) + cytidine in the intracellular. UTP:cytidine 5'-phosphotransferase (EC 2.7.1.48), encoded by A1122_18285.
- H(+) + CMP + dADP ⇌ dATP + cytidine in the intracellular. dATP:cytidine 5'-phosphotransferase (EC 2.7.1.48), encoded by A1122_18285.
- 2 H(+) + CMP + dGDP ⇌ cytidine + dGTP(3-) in the intracellular. dGTP:cytidine 5'-phosphotransferase (EC 2.7.1.48), encoded by A1122_18285.
- 2 H(+) + dTDP + CMP ⇌ cytidine + dTTP(3-) in the intracellular. dTTP:cytidine 5'-phosphotransferase (EC 2.7.1.48), encoded by A1122_18285.
- 2 H(+) + CMP + dCDP ⇌ cytidine + dCTP(3-) in the intracellular. dCTP:cytidine 5'-phosphotransferase (EC 2.7.1.48), encoded by A1122_18285.
- 2 H(+) + CMP + dUDP ⇌ cytidine + dUTP(3-) in the intracellular. dUTP:cytidine 5'-phosphotransferase (EC 2.7.1.48), encoded by A1122_18285.
- H2O + CMP ⇌ cytidine + phosphate in the intracellular. Cytidine-5'-monophosphate phosphohydrolase (EC 3.1.3.1, 3.1.3.2, 3.1.3.5), encoded by A1122_09140 or A1122_10500 or A1122_13320.
- H(+) + H2O + cytidine ⇌ NH4(+) + uridine in the intracellular. Cytidine aminohydrolase (EC 3.5.4.5), encoded by A1122_18350.
- H(+) + H2O + CTP(3-) ⇌ UTP (3-) + NH4(+) in the intracellular. CTP aminohydrolase (EC 3.5.4.13), encoded by A1122_18280.
- 2 H(+) + CTP(3-) + ADP + phosphate ⇌ UTP (3-) + NH4(+) + ATP in the intracellular. UTP:ammonia ligase (ADP-forming) (EC 6.3.4.2), encoded by A1122_09040.
- H(+) + H2O + cytosine ⇌ NH4(+) + uracil in the intracellular. Cytosine aminohydrolase (EC 3.5.4.1), encoded by A1122_04335.
- H(+) + H2O + dCTP(3-) ⇌ NH4(+) + dUTP(3-) in the intracellular. dCTP aminohydrolase (EC 3.5.4.13, 3.5.4.14), encoded by A1122_18280.
- 2 H(+) + dUDP + UMP(2-) ⇌ uridine + dUTP(3-) in the intracellular. dUTP:uridine 5'-phosphotransferase (EC 2.7.1.48), encoded by A1122_18285.
- thioredoxin disulfide + H2O + dUTP(3-) ⇌ UTP (3-) + thioredoxin in the intracellular. 2'-Deoxyuridine 5'-triphosphate:oxydized-thioredoxin 2'-oxidoreductase (EC 1.17.4.2), encoded by A1122_08630.
- thioredoxin + UDP ⇌ thioredoxin disulfide + H2O + dUDP in the intracellular. 2'-Deoxyuridine 5'-diphosphate:oxidized-thioredoxin 2'-oxidoreductase (EC 1.17.4.1), encoded by A1122_12840 or A1122_12845 or A1122_19955 or A1122_19960.
- H(+) + ATP + dUDP ⇌ dUTP(3-) + ADP in the intracellular. ATP:dUDP phosphotransferase (EC 2.7.4.6), encoded by A1122_11730.
- H2O + dUTP(3-) ⇌ H(+) + diphosphate(3-) + dUMP in the intracellular. dUTP nucleotidohydrolase (EC 3.6.1.19, 3.6.1.23), encoded by A1122_04910 or A1122_00280.
- dUDP + ADP ⇌ dUMP + ATP in the intracellular. ATP:dUMP phosphotransferase (EC 2.7.4.14, 2.7.4.22, 2.7.4.25, 2.7.4.4, 2.7.4.9, 2.7.4.-), encoded by A1122_17855.
- H(+) + dUMP + ADP ⇌ ATP + 2'-deoxyuridine in the intracellular. ATP:deoxyuridine 5'-phosphotransferase (EC 2.7.1.21, 2.7.1.76), encoded by A1122_15270.
- H(+) + H2O + 2'-deoxycytidine ⇌ NH4(+) + 2'-deoxyuridine in the intracellular. Deoxycytidine aminohydrolase (EC 3.5.4.14, 3.5.4.5), encoded by A1122_18350.
- 2'-deoxyuridine + phosphate ⇌ uracil + 2-deoxy-alpha-D-ribose 1-phosphate(2-) in the intracellular. deoxyuridine:orthophosphate 2-deoxy-D-ribosyltransferase (EC 2.4.2.1, 2.4.2.2, 2.4.2.23, 2.4.2.4), encoded by A1122_02880 or A1122_02890 or A1122_02905.
- thymidine + phosphate ⇌ thymine + 2-deoxy-alpha-D-ribose 1-phosphate(2-) in the intracellular. thymidine:phosphate deoxy-alpha-D-ribosyltransferase (EC 2.4.2.2, 2.4.2.4), encoded by A1122_02890 or A1122_02905.
- H(+) + H2O + 5-methylcytosine ⇌ NH4(+) + thymine in the intracellular. 5-Methylcytosine aminohydrolase (EC 3.5.4.1), encoded by A1122_04335.
- uridine + phosphate ⇌ uracil + alpha-D-ribose 1-phosphate(2-) in the intracellular. Uridine:phosphate alpha-D-ribosyltransferase (EC 2.4.2.2, 2.4.2.3), encoded by A1122_06915.
- (6R)-5,10-methylenetetrahydrofolate + dUMP ⇌ dTMP + dihydrofolate(2-) in the intracellular. 5,10-Methylenetetrahydrofolate:dUMP C-methyltransferase (EC 2.1.1.45), encoded by A1122_01120.
- dTDP + ADP ⇌ dTMP + ATP in the intracellular. ATP:dTMP phosphotransferase (EC 2.7.4.12, 2.7.4.9), encoded by A1122_17855.
- H2O + dTMP ⇌ thymidine + phosphate in the intracellular. Thymidylate 5'-phosphohydrolase (EC 3.1.3.35, 3.1.3.5), encoded by A1122_09140 or A1122_10500 or A1122_13320.
- H(+) + dTMP + ADP ⇌ ATP + thymidine in the intracellular. ATP:thymidine 5'-phosphotransferase (EC 2.7.1.21), encoded by A1122_15270.
- diphosphate(3-) + A 3'-phosphopolynucleotide ⇌ UTP (3-) + A 3'-phosphopolynucleotide in the intracellular. UTP:RNA uridylyltransferase (EC 2.7.7.48, 2.7.7.52, 2.7.7.6), encoded by A1122_03980 or A1122_04950 or A1122_07120 or A1122_07125.
- UDP + A 3'-phosphopolynucleotide ⇌ A 3'-phosphopolynucleotide + phosphate in the intracellular. polyribonucleotide:phosphate uridylyltransferase (EC 2.7.7.8), encoded by A1122_08450.
- A 3'-phosphopolynucleotide + CTP(3-) ⇌ diphosphate(3-) + A 3'-phosphopolynucleotide in the intracellular. CTP:RNA cytidylyltransferase (DNA-directed) (EC 2.7.7.48, 2.7.7.6), encoded by A1122_03980 or A1122_04950 or A1122_07120 or A1122_07125.
- CDP + A 3'-phosphopolynucleotide ⇌ A 3'-phosphopolynucleotide + phosphate in the intracellular. polyribonucleotide:phosphate cytidylyltransferase (EC 2.7.7.8), encoded by A1122_08450.
- diphosphate(3-) + DNA ⇌ dCTP(3-) + DNA in the intracellular. Deoxycytidine triphosphate:DNA deoxynucleotidyltransferase (DNA-directed) (EC 2.7.7.7), encoded by A1122_02955 or A1122_05065 or A1122_05335 or A1122_08695 or A1122_10350 or A1122_13060 or A1122_16950 or A1122_17850 or A1122_20605 or A1122_20725 or A1122_21652.
- 2 H(+) + dCDP + UMP(2-) ⇌ uridine + dCTP(3-) in the intracellular. dCTP:uridine 5'-phosphotransferase (EC 2.7.1.48), encoded by A1122_18285.
- thioredoxin + CTP(3-) ⇌ thioredoxin disulfide + H2O + dCTP(3-) in the intracellular. 2'-Deoxyuridine 5'-triphosphate:oxydized-thioredoxin 2'-oxidoreductase (EC 1.17.4.2), encoded by A1122_08630.
- H(+) + ATP + dCDP ⇌ dCTP(3-) + ADP in the intracellular. ATP:dCDP phosphotransferase (EC 2.7.4.6), encoded by A1122_11730.
- H(+) + thioredoxin disulfide + NADPH ⇌ thioredoxin + NADP(+) in the intracellular. NADPH:oxidized-thioredoxin oxidoreductase (EC 1.6.4.5, 1.8.1.9), encoded by A1122_18995.
- thioredoxin + CDP ⇌ thioredoxin disulfide + H2O + dCDP in the intracellular. 2'-Deoxycytidine diphosphate:oxidized-thioredoxin 2'-oxidoreductase (EC 1.17.4.1), encoded by A1122_12840 or A1122_12845 or A1122_19955 or A1122_19960.
- dCDP + ADP ⇌ dCMP(2-) + ATP in the intracellular. ATP:dCMP phosphotransferase (EC 2.7.4.14, 2.7.4.25, 2.7.4.-), encoded by A1122_19080.
- H2O + dCMP(2-) ⇌ 2'-deoxycytidine + phosphate in the intracellular. 2'-Deoxycytidine 5'-monophosphate phosphohydrolase (EC 3.1.3.-, 3.1.3.5), encoded by A1122_09140 or A1122_10500 or A1122_13320.
- H2O + dCDP ⇌ H(+) + dCMP(2-) + phosphate in the intracellular. dCDP nucleotidohydrolase (EC 3.6.1.12, 3.6.1.15, 3.6.1.19, 3.6.1.6, 3.6.1.9), encoded by A1122_19080.
- H(+) + dADP + UMP(2-) ⇌ dATP + uridine in the intracellular. dATP:uridine 5'-phosphotransferase (EC 2.7.1.48), encoded by A1122_18285.
- 2 H(+) + dGDP + UMP(2-) ⇌ uridine + dGTP(3-) in the intracellular. dGTP:uridine 5'-phosphotransferase (EC 2.7.1.48), encoded by A1122_18285.
- 2 H(+) + dTDP + UMP(2-) ⇌ uridine + dTTP(3-) in the intracellular. dTTP:uridine 5'-phosphotransferase (EC 2.7.1.48), encoded by A1122_18285.
- diphosphate(3-) + DNA ⇌ dTTP(3-) + DNA in the intracellular. deoxythymidine triphosphate:DNA deoxynucleotidyltransferase (DNA-directed) (EC 2.7.7.7), encoded by A1122_02955 or A1122_05065 or A1122_05335 or A1122_08695 or A1122_10350 or A1122_13060 or A1122_16950 or A1122_17850 or A1122_20605 or A1122_20725 or A1122_21652.
- H(+) + dTDP + ATP ⇌ dTTP(3-) + ADP in the intracellular. ATP:dTDP phosphotransferase (EC 2.7.4.6), encoded by A1122_11730.
- H2O + UMP(2-) ⇌ uridine + phosphate in the intracellular. Uridine 5'-monophosphate phosphohydrolase (EC 3.1.3.1, 3.1.3.2, 3.1.3.25, 3.1.3.31, 3.1.3.5, 3.1.4.16), encoded by A1122_09140 or A1122_10500 or A1122_13320.
- H(+) + diphosphate(3-) + UMP(2-) ⇌ UTP (3-) + H2O in the intracellular. Uridine triphosphate pyrophosphohydrolase (EC 3.1.3.31, 3.1.4.1, 3.6.1.19, 3.6.1.23, 3.6.1.8, 3.6.1.9), encoded by A1122_09035 or A1122_00280.
- H(+) + UDP + ATP ⇌ UTP (3-) + ADP in the intracellular. ATP:UDP phosphotransferase (EC 2.7.4.6), encoded by A1122_11730.
- 2 H(+) + CTP(3-) + ADP + L-glutamate + phosphate ⇌ UTP (3-) + H2O + ATP + L-glutamine zwitterion in the intracellular. UTP:L-glutamine amido-ligase (ADP-forming) (EC 6.3.4.2), encoded by A1122_09040.
- H2O + 2 ATP + L-glutamine zwitterion + bicarbonate ⇌ 2 H(+) + carbamoyl phosphate(2-) + 2 ADP + L-glutamate + phosphate in the intracellular. hydrogen-carbonate:L-glutamine amido-ligase (ADP-forming, carbamate-phosphorylating) (EC 6.3.5.5), encoded by A1122_02675 or A1122_02680.
- H(+) + N-carbamoyl-L-aspartate(2-) + phosphate ⇌ carbamoyl phosphate(2-) + L-aspartate(1-) in the intracellular. carbamoyl-phosphate:L-aspartate carbamoyltransferase (EC 2.1.3.2), encoded by A1122_07945 or A1122_07950.
- H2O + CTP(3-) ⇌ H(+) + diphosphate(3-) + CMP in the intracellular. CTP diphosphohydrolase (diphosphate-forming) (EC 3.6.1.-, 3.6.1.19, 3.6.1.8), encoded by A1122_09035.
- H2O + UDP-D-glucose(2-) ⇌ 2 H(+) + UMP(2-) + alpha-D-glucose 1-phosphate(2-) in the intracellular. UDP-glucose glucophosphohydrolase (EC 3.6.1.45, 3.6.1.8, 3.6.1.9), encoded by A1122_09035.
- orotate + succinate(2-) ⇌ (S)-dihydroorotate + fumarate(2-) in the intracellular. (S)-dihydroorotate:fumarate oxidoreductase (EC 1.3.98.1), encoded by A1122_19225.
- H2O + (S)-dihydroorotate ⇌ H(+) + N-carbamoyl-L-aspartate(2-) in the intracellular. (S)-dihydroorotate amidohydrolase (EC 3.5.2.3), encoded by A1122_17955.
- orotate + a quinol ⇌ a quinone + (S)-dihydroorotate in the intracellular. (S)-dihydroorotate:quinone oxidoreductase (EC 1.3.5.2), encoded by A1122_19225.
- H(+) + NADH(2-) + orotate ⇌ (S)-dihydroorotate + NAD(+) in the intracellular. (S)-dihydroorotate:NAD+ oxidoreductase (EC 1.3.1.14, 1.3.3.2, 1.3.99.11), encoded by A1122_19225.
- H(+) + CDP + ATP ⇌ CTP(3-) + ADP in the intracellular. ATP:CDP phosphotransferase (EC 2.7.4.3, 2.7.4.6), encoded by A1122_11730.
- CDP + ADP ⇌ ATP + CMP in the intracellular. ATP:CMP phosphotransferase (EC 2.7.4.14, 2.7.4.25, 2.7.4.3), encoded by A1122_19080.
- H2O + 2',3'-cyclic UMP ⇌ H(+) + 3'-UMP in the intracellular. 2',3'-Cyclic UMP 3'-nucleotidohydrolase (EC 3.1.4.16), encoded by A1122_08245.
- H2O + 2',3'-cyclic CMP ⇌ H(+) + 3'-CMP in the intracellular. 2',3'-Cyclic CMP 3'-nucleotidohydrolase (EC 3.1.4.16), encoded by A1122_08245.

Genes: A1122_12840, A1122_12845, A1122_19955, A1122_19960, A1122_20790, A1122_19080, A1122_02675, A1122_02680, A1122_07945, A1122_07950, A1122_17955, A1122_19225, A1122_04920, A1122_08450, A1122_03980, A1122_04950, A1122_07120, A1122_07125, A1122_11730, A1122_18280, A1122_09040, A1122_11420, A1122_18285, A1122_09140, A1122_10500, A1122_13320, A1122_06915, A1122_18350, A1122_04335, A1122_18995, A1122_08630, A1122_02955, A1122_05065, A1122_05335, A1122_08695, A1122_10350, A1122_13060, A1122_16950, A1122_17850, A1122_20605, A1122_20725, A1122_21652, A1122_04910, A1122_00280, A1122_17855, A1122_15270, A1122_02880, A1122_02890, A1122_02905, A1122_01120, A1122_15010, A1122_09035, A1122_08245

Subsystem: Pyrimidine metabolism